Cardiolipin Biosynthesis CL(11:0/13:0/21:0/24:0) (SMP0608120)

Organism: Rattus norvegicus
Category: Metabolite Pathway / Metabolic
Propagated by homology from SMP0183652

Description
Cardiolipin (CL) is an important component of the inner mitochondrial membrane where it constitutes about 20% of the total lipid composition. It is essential for the optimal function of numerous enzymes that are involved in mitochondrial energy metabolism (Wikipedia). Cardiolipin biosynthesis occurs mainly in the mitochondria, but there also exists an alternative synthesis route for CDP-diacylglycerol that takes place in the endoplasmic reticulum. This second route may supplement this pathway. All membrane-localized enzymes are coloured dark green in the image. First, dihydroxyacetone phosphate (or glycerone phosphate) from glycolysis is used by the cytosolic enzyme glycerol-3-phosphate dehydrogenase [NAD(+)] to synthesize sn-glycerol 3-phosphate. Second, the mitochondrial outer membrane enzyme glycerol-3-phosphate acyltransferase esterifies an acyl-group to the sn-1 position of sn-glycerol 3-phosphate to form 1-acyl-sn-glycerol 3-phosphate (lysophosphatidic acid or LPA). Third, the enzyme 1-acyl-sn-glycerol-3-phosphate acyltransferase converts LPA into phosphatidic acid (PA or 1,2-diacyl-sn-glycerol 3-phosphate) by esterifying an acyl-group to the sn-2 position of the glycerol backbone. PA is then transferred to the inner mitochondrial membrane to continue cardiolipin synthesis. Fourth, magnesium-dependent phosphatidate cytidylyltransferase catalyzes the conversion of PA into CDP-diacylglycerol. Fifth, CDP-diacylglycerol--glycerol-3-phosphate 3-phosphatidyltransferase synthesizes phosphatidylglycerophosphate (PGP). Sixth, phosphatidylglycerophosphatase and protein-tyrosine phosphatase dephosphorylates PGP to form phosphatidylglycerol (PG). Last, cardiolipin synthase catalyzes the synthesis of cardiolipin by transferring a phosphatidyl group from a second CDP-diacylglycerol to PG. It requires a divalent metal cation cofactor.

References
PMID 15057822, PMID 22673903, PMID 15489334, PMID 15632090